Model Exported from COBRA Toolbox (Ampholyt/ppa-yli-comparison): Pyrimidine metabolism
Organism: Yarrowia lipolytica CLIB122
64 reactions and 28 genes.

- H2O + CMP → phosphate + cytidine in the cytoplasm. 5'-nucleotidase (CMP), encoded by YALI0F26785g.
- H+_p+1 + H2O + cytidine → ammonium + uridine in the cytoplasm. cytidine deaminase, encoded by YALI0D17072g.
- ATP + uridine → H+_p+1 + ADP + UMP in the cytoplasm. uridine kinase (ATP:uridine), encoded by YALI0E31009g.
- H+_p+1 + H2O + cytosine → ammonium + uracil in the cytoplasm. cytosine deaminase, encoded by YALI0F22517g.
- phosphate + 2'-deoxyuridine ⇌ uracil + 2-deoxy-D-ribofuranose 1-phosphate in the cytoplasm. deoxyuridine phosphorylase, encoded by YALI0F30129g.
- PRPP + uracil → UMP + diphosphate in the cytoplasm. uracil phosphoribosyltransferase, encoded by YALI0F31273g.
- H2O + UMP → phosphate + uridine in the cytoplasm. 5'-nucleotidase (UMP), encoded by YALI0F26785g.
- uridine + GTP → H+_p+1 + UMP + GDP in the cytoplasm. uridine kinase (GTP:uridine), encoded by YALI0E31009g.
- H+_p+1 + H2O + dCMP ⇌ ammonium + dUMP in the cytoplasm. dCMP deaminase, encoded by YALI0C23210g.
- 5,10-methylenetetrahydrofolate + dUMP → dihydrofolic acid + dTMP in the cytoplasm. thymidylate synthase, encoded by YALI0C10901g.
- ATP + dTMP ⇌ ADP + dTDP in the cytoplasm. dTMP kinase, encoded by YALI0C13354g.
- ATP + dTDP ⇌ ADP + dTTP in the cytoplasm. nucleoside diphosphate kinase, encoded by YALI0F09229g.
- cytidine + dTTP ⇌ H+_p+1 + CMP + dTDP in the cytoplasm. dTTP:cytidine 5'-phosphotransferase, encoded by YALI0E31009g.
- H+_p+1 + H2O + dCTP → ammonium + dUTP in the cytoplasm. dCTP deaminase, encoded by YALI0C23210g.
- H2O + dUTP → H+_p+1 + diphosphate + dUMP in the cytoplasm. dUTP diphosphatase, encoded by YALI0F19448g.
- H+_p+1 + H2O + deoxycytidine → ammonium + 2'-deoxyuridine in the cytoplasm. deoxycytidine deaminase, encoded by YALI0D17072g.
- H2O + (S)-dihydroorotate ⇌ H+_p+1 + N-carbamoyl-L-aspartate in the cytoplasm. dihydroorotase, encoded by YALI0F22781g.
- H+_p+1 + orotidine 5'-(dihydrogen phosphate) → CO2 + UMP in the cytoplasm. orotidine-5'-phosphate decarboxylase, no gene assigned.
- ATP + UMP ⇌ UDP + ADP in the cytoplasm. UMP kinase, encoded by YALI0F09339g.
- uridine + UTP ⇌ H+_p+1 + UDP + UMP in the cytoplasm. UTP:uridine 5'-phosphotransferase, encoded by YALI0E31009g.
- H+_p+1 + NADPH + TRX1-disulphide → NADP(+) + TRX1 in the cytoplasm. thioredoxin reductase (NADPH), encoded by YALI0D27126g and YALI0F01496g.
- CTP + TRX1 → H2O + dCTP + TRX1-disulphide in the cytoplasm. ribonucleoside-triphosphate reductase (CTP), encoded by YALI0F01496g.
- ATP + dCDP ⇌ ADP + dCTP in the cytoplasm. nucleoside diphosphate kinase, encoded by YALI0F09229g.
- uridine + dCTP ⇌ H+_p+1 + UMP + dCDP in the cytoplasm. dCTP:uridine 5'-phosphotransferase, encoded by YALI0E31009g.
- ATP + cytidine ⇌ H+_p+1 + CMP + ADP in the cytoplasm. ATP:cytidine 5'-phosphotransferase, encoded by YALI0E31009g.
- cytidine + UTP ⇌ H+_p+1 + UDP + CMP in the cytoplasm. UTP:cytidine 5'-phosphotransferase, encoded by YALI0E31009g.
- cytidine + ITP ⇌ H+_p+1 + CMP + IDP in the cytoplasm. ITP:cytidine 5'-phosphotransferase, encoded by YALI0E31009g.
- uridine + ITP ⇌ H+_p+1 + UMP + IDP in the cytoplasm. ITP:uridine 5'-phosphotransferase, encoded by YALI0E31009g.
- cytidine + dATP ⇌ H+_p+1 + CMP + dADP in the cytoplasm. dATP:cytidine 5'-phosphotransferase, encoded by YALI0E31009g.
- uridine + dATP ⇌ H+_p+1 + UMP + dADP in the cytoplasm. dATP:uridine 5'-phosphotransferase, encoded by YALI0E31009g.
- uridine + dGTP ⇌ H+_p+1 + UMP + dGDP in the cytoplasm. dGTP:uridine 5'-phosphotransferase, encoded by YALI0E31009g.
- cytidine + dGTP ⇌ H+_p+1 + CMP + dGDP in the cytoplasm. dGTP:cytidine 5'-phosphotransferase, encoded by YALI0E31009g.
- uridine + dTTP ⇌ H+_p+1 + UMP + dTDP in the cytoplasm. dTTP:uridine 5'-phosphotransferase, encoded by YALI0E31009g.
- uridine + dUTP ⇌ H+_p+1 + UMP + dUDP in the cytoplasm. dUTP:uridine 5'-phosphotransferase, encoded by YALI0E31009g.
- cytidine + dCTP ⇌ H+_p+1 + CMP + dCDP in the cytoplasm. dCTP:cytidine 5'-phosphotransferase, encoded by YALI0E31009g.
- cytidine + dUTP ⇌ H+_p+1 + CMP + dUDP in the cytoplasm. dUTP:cytidine 5'-phosphotransferase, encoded by YALI0E31009g.
- ATP + dUDP ⇌ ADP + dUTP in the cytoplasm. nucleoside diphosphate kinase, encoded by YALI0F09229g.
- ATP + dUMP ⇌ ADP + dUDP in the cytoplasm. uridylate kinase (dUMP), encoded by YALI0F09339g.
- ATP + dCMP ⇌ ADP + dCDP in the cytoplasm. cytidylate kinase (dCMP), encoded by YALI0F09339g.
- H2O + dTDP → H+_p+1 + phosphate + dTMP in the cytoplasm. dTDP phosphohydrolase, encoded by YALI0C19712g.
- H2O + dTMP → phosphate + thymidine in the cytoplasm. 5'-nucleotidase (dTMP), encoded by YALI0F26785g.
- phosphate + thymidine ⇌ 2-deoxy-D-ribofuranose 1-phosphate + thymine in the cytoplasm. thymidine phosphorylase, encoded by YALI0F30129g.
- UTP + TRX1 → H2O + dUTP + TRX1-disulphide in the cytoplasm. ribonucleoside-triphosphate reductase (UTP), encoded by YALI0F01496g.
- CDP + TRX1 → H2O + TRX1-disulphide + dCDP in the cytoplasm. ribonucleotide reductase, encoded by YALI0D03333g or YALI0F31735g or YALI0B03630g.
- UDP + TRX1 → H2O + TRX1-disulphide + dUDP in the cytoplasm. ribonucleotide reductase, encoded by YALI0F31735g or (YALI0B03630g and YALI0F01496g).
- H2O + dTTP → H+_p+1 + phosphate + dTDP in the cytoplasm. dTTP nucleotidohydrolase, encoded by YALI0C19712g.
- cytidine + GTP → H+_p+1 + CMP + GDP in the cytoplasm. cytidine kinase (GTP), encoded by YALI0E31009g.
- H2O + L-glutamine + 2 ATP + bicarbonate → 2 H+_p+1 + phosphate + L-glutamate + 2 ADP + carbamoyl phosphate in the cytoplasm. carbamoyl-phosphate synthase (glutamine-hydrolysing), encoded by YALI0C23969g or YALI0D07370g or YALI0E09493g.
- L-aspartate + carbamoyl phosphate → H+_p+1 + phosphate + N-carbamoyl-L-aspartate in the cytoplasm. aspartate carbamoyltransferase, encoded by YALI0C23969g or YALI0D07370g or YALI0E09493g.
- fumarate + (S)-dihydroorotate → orotate + succinate in the cytoplasm. dihydoorotic acid dehydrogenase, encoded by YALI0D18920g.
- diphosphate + orotidine 5'-(dihydrogen phosphate) ⇌ PRPP + orotate in the cytoplasm. orotate phosphoribosyltransferase, encoded by YALI0F21527g.
- UDP + H2O → H+_p+1 + phosphate + UMP in the cytoplasm. nucleoside diphosphatase, encoded by YALI0C19712g.
- UDP + ATP ⇌ ADP + UTP in the cytoplasm. nucleoside-diphosphate kinase (ATP:UDP), encoded by YALI0F09229g.
- H2O + L-glutamine + ATP + UTP → 2 H+_p+1 + phosphate + L-glutamate + ADP + CTP in the cytoplasm. CTP synthase (glutamine), encoded by YALI0B05368g.
- ATP + CDP ⇌ ADP + CTP in the cytoplasm. nucleoside diphosphate kinase, encoded by YALI0F09229g.
- H2O + CTP → H+_p+1 + phosphate + CDP in the cytoplasm. nucleoside triphosphatase, encoded by YALI0C19712g.
- H2O + CDP → H+_p+1 + phosphate + CMP in the cytoplasm. nucleoside diphosphatase, encoded by YALI0C19712g.
- CMP + ATP ⇌ ADP + CDP in the cytoplasm. cytidylate kinase (CMP), encoded by YALI0F09339g.
- ammonium + ATP + UTP → 2 H+_p+1 + phosphate + ADP + CTP in the cytoplasm. CTP synthase (NH3), encoded by YALI0B05368g.
- H2O + UTP → H+_p+1 + UDP + phosphate in the cytoplasm. nucleoside triphosphatase, encoded by YALI0C19712g.
- H2O + UTP → H+_p+1 + UMP + diphosphate in the cytoplasm. Uridine triphosphate pyrophosphohydrolase, encoded by YALI0B22924g.
- H+_p+1 + NADPH + TRX1-disulphide → NADP(+) + TRX1 in the cytoplasm. thioredoxin reductase (NADPH), encoded by (YALI0E23540g and YALI0D27126g) or (YALI0E18029g and YALI0F01496g).
- H2O + dCMP → phosphate + deoxycytidine in the cytoplasm. 5'-nucleotidase (dCMP), encoded by YALI0F26785g.
- TRX1 + UDP → H2O + TRX1-disulphide + dUDP in the cytoplasm. ribonucleotide reductase, encoded by YALI0F31735g or (YALI0B03630g and YALI0F01496g).